AGORA 1.03 Prevotella albensis DSM 11370: Nucleotide salvage pathway
Organism: Prevotella albensis DSM 11370
4 reactions and 3 genes.

1. Adenine Phosphoribosyltransferase (ADPT), EC 2.4.2.7, 2.4.2.8
   Adenine + 5-Phospho-alpha-D-ribose 1-diphosphate => AMP + Diphosphate  (cytosol)
   Genes: g.207235.CDS.520

2. Guanine Phosphoribosyltransferase (GUAPRT), EC 2.4.2.22, 2.4.2.7, 2.4.2.8
   Guanine + 5-Phospho-alpha-D-ribose 1-diphosphate => GMP + Diphosphate  (cytosol)
   Genes: g.207235.CDS.1538

3. Hypoxanthine Phosphoribosyltransferase (Hypoxanthine) (HXPRT), EC 2.4.2.8
   Hypoxanthine + 5-Phospho-alpha-D-ribose 1-diphosphate => IMP + Diphosphate  (cytosol)
   Genes: g.207235.CDS.1538

4. uracil phosphoribosyltransferase (UPPRT), EC 2.4.2.9
   5-Phospho-alpha-D-ribose 1-diphosphate + uracil => Diphosphate + UMP  (cytosol)
   Genes: unknown gene and g.207235.CDS.3